AGORA2 Blautia nov ERR2221269: Histidine metabolism
Organism: Blautia nov ERR2221269
11 reactions and 11 genes.

1. ATP phosphoribosyltransferase (ATPPRT), EC 2.4.2.17
   ATP + 5-Phospho-alpha-D-ribose 1-diphosphate -> Diphosphate + 1-(5-Phosphoribosyl)-ATP  (cytosol)
   Genes: ERR2221269.contigs.RAST.CDS.1523 or (unknown gene and ERR2221269.contigs.RAST.CDS.1524)
   MetaNetX MNXR68424

2. phosphoribosyl-ATP pyrophosphatase (PRATPP), EC 3.6.1.31
   H2O + 1-(5-Phosphoribosyl)-ATP -> H+ + Diphosphate + 1-(5-Phosphoribosyl)-AMP  (cytosol)
   Genes: ERR2221269.contigs.RAST.CDS.1520 and ERR2221269.contigs.RAST.CDS.1520
   MetaNetX MNXR4426

3. phosphoribosyl-AMP cyclohydrolase (PRAMPC), EC 3.5.4.19
   H2O + 1-(5-Phosphoribosyl)-AMP -> 1-(5-Phosphoribosyl)-5-[(5-phosphoribosylamino)methylideneamino]imidazole-4-carboxamide  (cytosol)
   Genes: ERR2221269.contigs.RAST.CDS.1520 and ERR2221269.contigs.RAST.CDS.1520
   MetaNetX MNXR4424

4. 1-(5-phosphoribosyl)-5-[(5-phosphoribosylamino)methylideneamino)imidazole-4-carboxamide isomerase (PRMICI), EC 5.3.1.16
   1-(5-Phosphoribosyl)-5-[(5-phosphoribosylamino)methylideneamino]imidazole-4-carboxamide <-> 5-[(5-phospho-1-deoxyribulos-1-ylamino)methylideneamino]-1-(5-phosphoribosyl)imidazole-4-carboxamide  (cytosol)
   Genes: ERR2221269.contigs.RAST.CDS.1315 or ERR2221269.contigs.RAST.CDS.1520
   MetaNetX MNXR4439

5. Imidazole-glycerol-3-phosphate synthase (IG3PS), EC 2.4.2.-
   L-glutamine + 5-[(5-phospho-1-deoxyribulos-1-ylamino)methylideneamino]-1-(5-phosphoribosyl)imidazole-4-carboxamide -> 5-Amino-1-(5-Phospho-D-ribosyl)imidazole-4-carboxamide + D-erythro-1-(Imidazol-4-yl)glycerol 3-phosphate + L-glutamate + H+  (cytosol)
   Genes: ERR2221269.contigs.RAST.CDS.18 and ERR2221269.contigs.RAST.CDS.19
   MetaNetX MNXR31741

6. imidazoleglycerol-phosphate dehydratase (IGPDH), EC 4.2.1.19
   D-erythro-1-(Imidazol-4-yl)glycerol 3-phosphate -> H2O + 3-(Imidazol-4-yl)-2-oxopropyl phosphate  (cytosol)
   Genes: ERR2221269.contigs.RAST.CDS.1521
   MetaNetX MNXR3090

7. Histidinol-phosphate aminotransferase (EC 2.6.1.9) (HSTPTr)
   2-Oxoglutarate + L-Histidinol phosphate <-> L-glutamate + 3-(Imidazol-4-yl)-2-oxopropyl phosphate  (cytosol)
   Genes: ERR2221269.contigs.RAST.CDS.933 and unknown gene
   MetaNetX MNXR31722

8. histidinol-phosphatase (HISTP), EC 3.1.3.15
   H2O + L-Histidinol phosphate -> L-Histidinol + phosphate  (cytosol)
   Genes: ERR2221269.contigs.RAST.CDS.3343
   MetaNetX MNXR2969

9. L-histidinol:NAD+ oxidoreductase (HISTDOX)
   L-Histidinol + NAD+ <-> H+ + L-Histidinal + NADH  (cytosol)
   Genes: ERR2221269.contigs.RAST.CDS.1522
   MetaNetX MNXR58251

10. L-histidinal:NAD+ oxidoreductase (HISTLOX)
   H2O + L-Histidinal + NAD+ -> 2 H+ + L-histidine + NADH  (cytosol)
   Genes: ERR2221269.contigs.RAST.CDS.1522
   MetaNetX MNXR59227

11. Imidazole Acetaldeyde Dehydrogenase (IMACTD), EC 1.2.1.3
   H2O + imidazole-4-acetaldehyde + NAD+ -> 2 H+ + imidazol-4-ylacetate + NADH  (cytosol)
   Genes: ERR2221269.contigs.RAST.CDS.864
   Rhea 31062; KEGG R04065; MetaNetX MNXR95745